1628085.168 (emmamglass/ProbioticsAndWomensHealth): Citrate cycle (TCA cycle)
Organism: Agathobaculum butyriciproducens
6 reactions and 10 genes.
The model file names no subsystems; reactions are grouped by the subsystem or pathway that their identifiers have in BiGG, VMH, KEGG or MetaCyc, so a group may be only a fragment of its pathway.
The model names genes by KEGG entries, such as caba:SBC2_75270. These are probably homologs, not this organism's own genes.

1. Complex_II, EC 1.3.5.1
   Succinate + Q ⇌ Fumarate + QH2  (cytosol)
   Genes: caba:SBC2_75270 or rgn:RGna_11355 or rto:RTO_28260 or psai:C3B54_111287

2. Fumarate Hydratase, EC 4.2.1.2
   L-Malate ⇌ H2O + Fumarate  (cytosol)
   Genes: ral:Rumal_0350 or fpr:FP2_22910

3. Citrate Synthase, EC 2.3.3.1, 2.3.3.16, 2.3.3.3
   H2O + Acetyl-CoA + Oxaloacetate → Citrate + CoA + H+  (cytosol)
   Genes: blau:DQQ01_04225 or ccl:Clocl_3833

4. Aconitate Hydratase, EC 4.2.1.3, 4.2.1.4
   Citrate ⇌ H2O + cis-Aconitate  (cytosol)
   Genes: ruk:A4V00_04025

5. Aconitate Hydratase, Cytoplasmic, Putative / Citrate Hydro-Lyase/Aconitase, Putative, EC 4.2.1.3
   cis-Aconitate + H2O ⇌ Isocitrate  (cytosol)
   Genes: ruk:A4V00_04025

6. Isocitrate dehydrogenase (NAD+), EC 1.1.1.286, 1.1.1.41
   NAD + Isocitrate → NADH + CO2 + 2-Oxoglutarate  (cytosol)
   Genes: ccel:CCDG5_1613

Genes: caba:SBC2_75270, rgn:RGna_11355, rto:RTO_28260, psai:C3B54_111287, ral:Rumal_0350, fpr:FP2_22910, blau:DQQ01_04225, ccl:Clocl_3833, ruk:A4V00_04025, ccel:CCDG5_1613